Pathway: Nucleotide excision repair - Klebsiella sp. M5al
KEGG pathway klm03420
Organism: Klebsiella sp. M5al (Prokaryotes > Bacteria > Enterobacteria > Klebsiella)
Derived from the reference map by orthology, which does not show that the pathway is active here.
Only part of this genome's gene assignments is listed here.
Class: Genetic Information Processing > Replication and repair

Nucleotide excision repair (NER) is a mechanism to recognize and repair bulky DNA damage caused by compounds, environmental carcinogens, and exposure to UV-light. In humans hereditary defects in the NER pathway are linked to at least three diseases: xeroderma pigmentosum (XP), Cockayne syndrome (CS), and trichothiodystrophy (TTD). The repair of damaged DNA involves at least 30 polypeptides within two different sub-pathways of NER known as transcription-coupled repair (TCR-NER) and global genome repair (GGR-NER). TCR refers to the expedited repair of lesions located in the actively transcribed strand of genes by RNA polymerase II (RNAP II). In GGR-NER the first step of damage recognition involves XPC-hHR23B complex together with XPE complex (in prokaryotes, uvrAB complex). The following steps of GGR-NER and TCR-NER are similar.

## Genes
  ligA (BWI76_20625): DNA ligase (NAD(+)) LigA [K01972; EC 6.5.1.2]
  BWI76_27410: DNA ligase B [K01972; EC 6.5.1.2]
  BWI76_00355: DNA polymerase I [K02335; EC 2.7.7.7]
  BWI76_01220: DNA-dependent helicase II [K03657; EC 5.6.2.4]
  BWI76_11205: transcription-repair coupling factor [K03723; EC 5.6.2.4]
